tarmod2 (hongzhonglu/AlphaGEM): genome-scale metabolic model of Saccharomyces cerevisiae S288C
File tarmod2.yml in the GitHub repository hongzhonglu/AlphaGEM.

The model has 3991 reactions, 2733 metabolites and 1131 genes. Metabolites by compartment: cytosol 851, mitochondrion 335, extracellular space 270, erm 240, lp 145, mitochondrial membrane 145, compartment p 135, er 134, ce 121, vm 86, nucleus 80, gm 79, Golgi apparatus 61, vacuole 51.

Subsystems (reactions, genes):
- Glycerophospholipid metabolism: 472, 38
- Glycerolipid metabolism: 357, 40
- Exchange reaction: 264, 0
- Transport [c, e]: 254, 160
- SLIME reaction: 188, 0
- Inositol phosphate metabolism: 181, 19
- Sphingoglycolipid metabolism: 170, 5
- Transport [c, m]: 129, 98
- Purine metabolism: 93, 51
- Sphingolipid metabolism: 83, 11
- Fatty acid degradation: 82, 11
- Transport [erm, lp]: 78, 0
- Transport [c, erm]: 72, 13
- Transport [ce, erm]: 60, 3
- Transport [c, v]: 55, 44
- Pyrimidine metabolism: 54, 29
- Transport [c, n]: 48, 0
- Fatty acid biosynthesis: 46, 17
- Transport [c, p]: 45, 7
- Biosynthesis of unsaturated fatty acids: 43, 25
- Steroid biosynthesis: 42, 29
- Transport [er, g]: 41, 1
- Transport [erm, gm]: 41, 4
- tRNA metabolism: 40, 39
- Transport [erm, vm]: 40, 0
- Transport [c, ce]: 36, 30
- Terpenoid backbone biosynthesis: 35, 15
- Glycolysis / gluconeogenesis: 34, 52
- Transport [c, lp]: 34, 0
- Glycine, serine and threonine metabolism: 32, 30
- Cysteine and methionine metabolism: 31, 30
- Arginine and proline metabolism: 30, 51
- Transport [c, er]: 30, 18
- Transport [erm, mm]: 30, 0
- N-glycan biosynthesis: 26, 32
- Fatty acid ester pathway: 24, 42
- Pyruvate metabolism: 23, 37
- Glutathione metabolism: 23, 34
- Valine, leucine and isoleucine metabolism: 22, 13
- Phenylalanine, tyrosine and tryptophan biosynthesis: 21, 14
- Complex alcohol metabolism: 21, 27
- Nicotinate and nicotinamide metabolism: 21, 13
- Alanine, aspartate and glutamate metabolism: 20, 48
- Citrate cycle (TCA cycle): 20, 20
- Starch and sucrose metabolism: 19, 23
- Tryptophan metabolism: 19, 37
- Porphyrin and chlorophyll metabolism: 17, 34
- Transport [c, g]: 17, 11
- Sulfur metabolism: 16, 20
- Pentose phosphate pathway: 16, 14
- Alternate carbon metabolism: 16, 21
- Thiamine metabolism: 16, 9
- Riboflavin metabolism: 15, 12
- Folate biosynthesis: 15, 11
- Transport [c, mm]: 15, 4
- Transport [c, vm]: 14, 1
- Histidine metabolism: 13, 13
- Ubiquinone and other terpenoid-quinone biosynthesis: 12, 21
- Vitamin b6 metabolism: 12, 10
- One carbon pool by folate: 12, 10
- Dipeptidases: 12, 4
- Arginine biosynthesis: 11, 9
- Lysine metabolism: 10, 15
- Pantothenate and coa biosynthesis: 10, 9
- Tyrosine metabolism: 10, 35
- Glyoxylate and dicarboxylate metabolism: 10, 14
- Amino sugar and nucleotide sugar metabolism: 10, 13
- Fructose and mannose metabolism: 10, 16
- Galactose metabolism: 10, 5
- Oxidative phosphorylation: 9, 46
- Growth: 9, 0
- Glycosylphosphatidylinositol (gpi)-anchor biosynthesis: 8, 10
- Phenylalanine metabolism: 8, 25
- Pentose and glucuronate interconversions: 8, 15
- Transport [erm, n]: 8, 0
- Transport [vm, gm]: 8, 0
- Transport [vm, ce]: 8, 0
- Nitrogen metabolism: 7, 5
- Arachidonic acid metabolism: 6, 1
- Transport [c, gm]: 6, 0
- Transport [m, mm]: 6, 7
- Methylglyoxal metabolism: 6, 0
- Lipoic acid metabolism: 6, 3
- Butanoate metabolism: 5, 14
- Biotin metabolism: 5, 5
- C5-branched dibasic acid metabolism: 5, 7
- Transport [erm, er]: 5, 2
- Transport [p, m]: 5, 0
- Beta-alanine metabolism: 4, 10
- Propanoate metabolism: 3, 2
- Cyclic nucleotide metabolism: 3, 1
- Carnitine metabolism: 3, 3
- Cellular response to anaerobic conditions: 3, 1
- Transport[c, e]: 3, 7
- Ascospore biosynthesis: 2, 4
- Superoxide metabolism: 2, 2
- Other: 2, 10
- Ascorbate and aldarate metabolism: 2, 2
- Taurine and hypotaurine metabolism: 2, 0
- Transport [e, ce]: 1, 6
- Transport [m, v]: 1, 1
- Threonylcarbamoyladenosine metabolism: 1, 1
- Peptidyl-diphthamide biosynthetic process: 1, 1
- DNA repair: 1, 1
- Insect hormone biosynthesis: 1, 2

Biomass reaction biomass pseudoreaction: 55.3 ATP + 55.3 H2O + lipid + protein + carbohydrate + RNA + DNA + cofactor + ion => 55.3 ADP + biomass + 55.3 H+ + 55.3 phosphate